A KEGG organism pathway
Organism: Leuconostoc carnosum (Prokaryotes > Bacteria > Bacilli > Leuconostoc) (part 3 of 4)
Projected from a reference pathway through KEGG orthologs, so not all of it need apply to this organism.

Further reactions:
Dihydropteroate <=> Dihydrofolate. ATP + Dihydropteroate + L-Glutamate <=> ADP + Orthophosphate + Dihydrofolate (R02237, EC 6.3.2.12, 6.3.2.17). Catalysed by dihydrofolate synthase / folylpolyglutamate synthase: C270_03385, C270_06185.
Dihydrofolate <=> Tetrahydrofolate. Tetrahydrofolate + NAD+ <=> Dihydrofolate + NADH + H+ (R00936, EC 1.5.1.3). Catalysed by dihydrofolate reductase: C270_04590.
Dihydrofolate <=> Tetrahydrofolate. Tetrahydrofolate + NADP+ <=> Dihydrofolate + NADPH + H+ (R00939, EC 1.5.1.3). Catalysed by dihydrofolate reductase: C270_04590.
5'-Methylthioadenosine <=> 5-Methylthio-D-ribose. 5'-Methylthioadenosine + H2O <=> Adenine + 5-Methylthio-D-ribose (R01401, EC 3.2.2.9). Catalysed by adenosylhomocysteine nucleosidase: C270_03020.
5-Oxopentanoate <=> Glutarate. 5-Oxopentanoate + NAD+ + H2O <=> Glutarate + NADH + H+ (R02401, EC 1.2.1.20). Catalysed by succinate-semialdehyde dehydrogenase / glutarate-semialdehyde dehydrogenase: C270_04335.
L-2-Aminoadipate <=> 2-Oxoadipate. L-2-Aminoadipate + 2-Oxoglutarate <=> 2-Oxoadipate + L-Glutamate (R01939, EC 2.6.1.39). Catalysed by 2-aminoadipate transaminase: C270_07680.
L-Glutamate <=> L-Glutamyl-tRNA(Glu). tRNA(Glu) + L-Glutamate + ATP <=> L-Glutamyl-tRNA(Glu) + Diphosphate + AMP (R05578, EC 6.1.1.24). Catalysed by nondiscriminating glutamyl-tRNA synthetase: gltX (C270_07230).
Glyoxylate + L-Glutamate <=> 2-Oxoglutarate + Glycine. Glycine + 2-Oxoglutarate <=> Glyoxylate + L-Glutamate (R00372, EC 2.6.1.-). Catalysed by 2-aminoadipate transaminase: C270_07680.
Glyoxylate <=> Glycine. L-Alanine + Glyoxylate <=> Pyruvate + Glycine (R00369, EC 2.6.1.-). Catalysed by 2-aminoadipate transaminase: C270_07680.
Glycine <=> Ammonia. Glycine + Tetrahydrofolate + NAD+ <=> 5,10-Methylenetetrahydrofolate + Ammonia + CO2 + NADH + H+ (R01221, EC 1.4.1.27). Catalysed by dihydrolipoyl dehydrogenase: C270_05890.
Riboflavin <=> FMN. ATP + Riboflavin <=> ADP + FMN (R00549, EC 2.7.1.26). Catalysed by riboflavin kinase / FMN adenylyltransferase: C270_03215.
FMN <=> FAD. ATP + FMN <=> Diphosphate + FAD (R00161, EC 2.7.7.2). Catalysed by riboflavin kinase / FMN adenylyltransferase: C270_03215.
4-Amino-5-hydroxymethyl-2-methylpyrimidine diphosphate + 2-(2-Carboxy-4-methylthiazol-5-yl)ethyl phosphate <=> Thiamin monophosphate. 4-Amino-5-hydroxymethyl-2-methylpyrimidine diphosphate + 2-(2-Carboxy-4-methylthiazol-5-yl)ethyl phosphate <=> Thiamin monophosphate + Diphosphate + CO2 (R10712, EC 2.5.1.3). Catalysed by thiamine-phosphate pyrophosphorylase: thiE, C270_06615.
2-Methoxy-6-all-trans-polyprenyl-1,4-benzoquinol <=> 5-Methoxy-2-methyl-3-(all-trans-polyprenyl)benzene-1,4-diol. S-Adenosyl-L-methionine + 2-Methoxy-6-all-trans-polyprenyl-1,4-benzoquinol <=> S-Adenosyl-L-homocysteine + 5-Methoxy-2-methyl-3-(all-trans-polyprenyl)benzene-1,4-diol (R09737, EC 2.1.1.201). Catalysed by demethylmenaquinone methyltransferase / 2-methoxy-6-polyprenyl-1,4-benzoquinol methylase: ubiE.
Nicotinate D-ribonucleotide <=> Deamino-NAD+. ATP + Nicotinate D-ribonucleotide <=> Diphosphate + Deamino-NAD+ (R03005, EC 2.7.7.1, 2.7.7.18). Catalysed by nicotinate-nucleotide adenylyltransferase: nadD (C270_06050); HTH-type transcriptional regulator, transcriptional repressor of NAD biosynthesis genes: C270_05475.
Deamino-NAD+ <=> NAD+. ATP + Deamino-NAD+ + Ammonia <=> AMP + Diphosphate + NAD+ (R00189, EC 6.3.1.5). Catalysed by NAD+ synthase: nadE (C270_05530).
L-Leucine <=> 4-Methyl-2-oxopentanoate. L-Leucine + 2-Oxoglutarate <=> 4-Methyl-2-oxopentanoate + L-Glutamate (R01090, EC 2.6.1.42). Catalysed by branched-chain amino acid aminotransferase: C270_03365.
Enzyme N6-(dihydrolipoyl)lysine <=> Enzyme N6-(lipoyl)lysine. Enzyme N6-(dihydrolipoyl)lysine + NAD+ <=> Enzyme N6-(lipoyl)lysine + NADH + H+ (R07618, EC 1.8.1.4). Catalysed by dihydrolipoyl dehydrogenase: C270_05890.
D-Fructose 6-phosphate <=> D-Mannose 6-phosphate. D-Mannose 6-phosphate <=> D-Fructose 6-phosphate (R00772, EC 5.3.1.8). Catalysed by mannose-6-phosphate isomerase: C270_01500.
Anthraniloyl-CoA <=> 2-Methylquinolin-4-ol. Anthraniloyl-CoA + 2 Malonyl-CoA <=> 2-Methylquinolin-4-ol + 3 CO2 + 3 CoA (R12049, EC 2.3.1.-). Catalysed by acyl carrier protein: C270_05790, C270_06480.
Indoleglycerol phosphate <=> Indole. Indoleglycerol phosphate <=> Indole + D-Glyceraldehyde 3-phosphate (R02340, EC 4.2.1.20). Catalysed by tryptophan synthase alpha chain: C270_03625; tryptophan synthase beta chain: C270_03605.
2-Dehydropantoate <=> (R)-Pantoate. (R)-Pantoate + NADP+ <=> 2-Dehydropantoate + NADPH + H+ (R02472, EC 1.1.1.169). Catalysed by 2-dehydropantoate 2-reductase: C270_02730, C270_06995.
5,10-Methylenetetrahydrofolate <=> 5-Methyltetrahydrofolate. 5-Methyltetrahydrofolate + NAD+ <=> 5,10-Methylenetetrahydrofolate + NADH + H+ (R07168, EC 1.5.1.54). Catalysed by methylenetetrahydrofolate reductase (NADH): C270_05245.
2-Oxo-3-hydroxy-4-phosphobutanoate <=> O-Phospho-4-hydroxy-L-threonine. O-Phospho-4-hydroxy-L-threonine + 2-Oxoglutarate <=> 2-Oxo-3-hydroxy-4-phosphobutanoate + L-Glutamate (R05085, EC 2.6.1.52). Catalysed by phosphoserine aminotransferase: C270_05220.
IMP <=> Inosine. IMP + H2O <=> Inosine + Orthophosphate (R01126, EC 3.1.3.5). Catalysed by 5'-nucleotidase: C270_07410.
AMP <=> Adenosine. AMP + H2O <=> Adenosine + Orthophosphate (R00183, EC 3.1.3.5). Catalysed by 5'-nucleotidase: C270_07410.
Thiamin monophosphate <=> Thiamine. Thiamin monophosphate + H2O <=> Thiamine + Orthophosphate (R02135, EC 3.1.3.100). Catalysed by ribosome biogenesis GTPase / thiamine phosphate phosphatase: C270_05425.
Thiamine <=> Thiamin diphosphate. ATP + Thiamine <=> AMP + Thiamin diphosphate (R00619, EC 2.7.6.2). Catalysed by thiamine pyrophosphokinase: C270_05415.
L-Threonine <=> 2-Oxobutanoate. L-Threonine <=> 2-Oxobutanoate + Ammonia (R00996, EC 4.3.1.19). Catalysed by threonine dehydratase: C270_07115.
Ammonia <=> L-Glutamine. ATP + L-Glutamate + Ammonia <=> ADP + Orthophosphate + L-Glutamine (R00253, EC 6.3.1.2). Catalysed by glutamine synthetase: C270_03055.
L-Tyrosine <=> 3-(4-Hydroxyphenyl)pyruvate. L-Tyrosine + 2-Oxoglutarate <=> 3-(4-Hydroxyphenyl)pyruvate + L-Glutamate (R00734, EC 2.6.1.9). Catalysed by histidinol-phosphate aminotransferase: C270_02300.
O-Phospho-L-homoserine <=> L-Threonine. O-Phospho-L-homoserine + H2O <=> L-Threonine + Orthophosphate (R01466, EC 4.2.3.1). Catalysed by threonine synthase: C270_04460.
Reduced FMN <=> FMN. Reduced FMN + NAD+ <=> FMN + NADH + H+ (R05705, EC 1.5.1.39). Catalysed by FMN reductase [NAD(P)H]: C270_01495.
L-Serine <=> Pyruvate. L-Serine <=> Pyruvate + Ammonia (R00220, EC 4.3.1.19). Catalysed by threonine dehydratase: C270_07115.
L-Glutamate + L-Cysteine <=> gamma-L-Glutamyl-L-cysteine. ATP + L-Glutamate + L-Cysteine <=> ADP + Orthophosphate + gamma-L-Glutamyl-L-cysteine (R00894, EC 6.3.2.2). Catalysed by glutamate---cysteine ligase: C270_07705.
1D-myo-Inositol 3-phosphate <=> myo-Inositol. 1D-myo-Inositol 3-phosphate + H2O <=> myo-Inositol + Orthophosphate (R01187, EC 3.1.3.25). Catalysed by myo-inositol-1(or 4)-monophosphatase: C270_03250.
Dihydrolipoylprotein <=> Lipoylprotein. Dihydrolipoylprotein + NAD+ <=> Lipoylprotein + NADH + H+ (R03815, EC 1.8.1.4). Catalysed by dihydrolipoyl dehydrogenase: C270_05890.
1-Acyl-sn-glycerol 3-phosphate <=> Phosphatidate. Phosphatidate + CoA <=> 1-Acyl-sn-glycerol 3-phosphate + Acyl-CoA (R02241, EC 2.3.1.51). Catalysed by 1-acyl-sn-glycerol-3-phosphate acyltransferase: C270_03490.
(S)-1-Pyrroline-5-carboxylate <=> L-Proline. L-Proline + NAD+ <=> (S)-1-Pyrroline-5-carboxylate + NADH + H+ (R01248, EC 1.5.1.2). Catalysed by pyrroline-5-carboxylate reductase: C270_01200.
GMP <=> Guanosine. GMP + H2O <=> Guanosine + Orthophosphate (R01227, EC 3.1.3.5). Catalysed by 5'-nucleotidase: C270_07410.
Phenylpyruvate <=> L-Phenylalanine. L-Phenylalanine + 2-Oxoglutarate <=> Phenylpyruvate + L-Glutamate (R00694, EC 2.6.1.9). Catalysed by histidinol-phosphate aminotransferase: C270_02300.
Prephenate <=> 3-(4-Hydroxyphenyl)pyruvate. Prephenate + NAD+ <=> 3-(4-Hydroxyphenyl)pyruvate + CO2 + NADH + H+ (R01728, EC 1.3.1.12). Catalysed by prephenate dehydrogenase: C270_04550.
Succinate semialdehyde <=> Succinate. Succinate semialdehyde + NAD+ + H2O <=> Succinate + NADH + H+ (R00713, EC 1.2.1.16). Catalysed by succinate-semialdehyde dehydrogenase / glutarate-semialdehyde dehydrogenase: C270_04335.
Succinate semialdehyde <=> Succinate. Succinate semialdehyde + NADP+ + H2O <=> Succinate + NADPH + H+ (R00714, EC 1.2.1.16, 1.2.1.79). Catalysed by succinate-semialdehyde dehydrogenase / glutarate-semialdehyde dehydrogenase: C270_04335.
Phosphatidate <=> CDP-diacylglycerol. CTP + Phosphatidate <=> Diphosphate + CDP-diacylglycerol (R01799, EC 2.7.7.41). Catalysed by phosphatidate cytidylyltransferase: C270_04875.
D-Glucose 1-phosphate <=> D-Glucose 6-phosphate (R08639, EC 5.4.2.2). Catalysed by phosphoglucomutase: C270_02470.
D-Ribose 5-phosphate <=> 5-Phospho-alpha-D-ribose 1-diphosphate. ATP + D-Ribose 5-phosphate <=> AMP + 5-Phospho-alpha-D-ribose 1-diphosphate (R01049, EC 2.7.6.1). Catalysed by ribose-phosphate pyrophosphokinase: C270_04820, C270_07095.
2-Oxoadipate <=> Glutaryl-CoA. 2-Oxoadipate + CoA + NAD+ <=> Glutaryl-CoA + CO2 + NADH + H+ (R01933, EC 1.2.1.-). Catalysed by dihydrolipoyl dehydrogenase: C270_05890.
Malonyl-[acyl-carrier protein] + Hexadecanoyl-[acp] <=> 3-Oxostearoyl-[acp]. Hexadecanoyl-[acp] + Malonyl-[acyl-carrier protein] <=> 3-Oxostearoyl-[acp] + Acyl-carrier protein + CO2 (R07762, EC 2.3.1.179). Catalysed by 3-oxoacyl-[acyl-carrier-protein] synthase II: C270_06460.
3-Oxostearoyl-[acp] <=> (3R)-3-Hydroxyoctadecanoyl-[acyl-carrier protein]. 3-Oxostearoyl-[acp] + NADPH + H+ <=> (3R)-3-Hydroxyoctadecanoyl-[acyl-carrier protein] + NADP+ (R07763, EC 1.1.1.100). Catalysed by 3-oxoacyl-[acyl-carrier protein] reductase: C270_00510, fabG, C270_04250, C270_06465.
(3R)-3-Hydroxyoctadecanoyl-[acyl-carrier protein] <=> (2E)-Octadecenoyl-[acp]. (3R)-3-Hydroxyoctadecanoyl-[acyl-carrier protein] <=> (2E)-Octadecenoyl-[acp] + H2O (R07764, EC 2.3.1.-, 4.2.1.-). Catalysed by 3-hydroxyacyl-[acyl-carrier-protein] dehydratase: C270_06450, C270_06495.
(2E)-Octadecenoyl-[acp] <=> Octadecanoyl-[acyl-carrier protein]. (2E)-Octadecenoyl-[acp] + NADH + H+ <=> Octadecanoyl-[acyl-carrier protein] + NAD+ (R07765, EC 1.3.1.9). Catalysed by enoyl-[acyl-carrier protein] reductase II: C270_06475.
Retinol <=> Retinal. Retinol + NAD+ <=> Retinal + NADH + H+ (R02124, EC 1.1.1.1). Catalysed by alcohol dehydrogenase, propanol-preferring: C270_07225.
CoA <=> Acyl-carrier protein. CoA + Apo-[acyl-carrier protein] <=> Adenosine 3',5'-bisphosphate + Acyl-carrier protein (R01625, EC 2.7.8.7). Catalysed by holo-[acyl-carrier protein] synthase: acpS (C270_06890).
Propanoyl-CoA <=> Propanoyl phosphate. Propanoyl-CoA + Orthophosphate <=> Propanoyl phosphate + CoA (R00921, EC 2.3.1.8). Catalysed by phosphate acetyltransferase: C270_05225.
Fumarate <=> L-Aspartate. L-Aspartate <=> Fumarate + Ammonia (R00490, EC 4.3.1.1). Catalysed by aspartate ammonia-lyase: C270_00470.
L-Glutamate <=> L-Glutamine. L-Glutamine + H2O <=> L-Glutamate + Ammonia (R00256, EC 3.5.1.2, 6.3.5.5). Catalysed by carbamoyl-phosphate synthase large subunit: C270_03115, C270_03465; carbamoyl-phosphate synthase small subunit: C270_03110, C270_03460; phosphoribosylformylglycinamidine synthase subunit PurQ / glutaminase: C270_04995.
2-Oxoglutaramate <=> 2-Oxoglutarate. 2-Oxoglutaramate + H2O <=> 2-Oxoglutarate + Ammonia (R00269, EC 3.5.1.3). Catalysed by omega-amidase: C270_00125.
L-Glutamate <=> D-Glutamate (R00260, EC 5.1.1.3). Catalysed by glutamate racemase: C270_02535.
Pyridoxine <=> Pyridoxine phosphate. ATP + Pyridoxine <=> ADP + Pyridoxine phosphate (R01909, EC 2.7.1.35). Catalysed by pyridoxine kinase: C270_03665.
Pyruvate <=> Acetyl phosphate. Pyruvate + Orthophosphate + Oxygen <=> Acetyl phosphate + Hydrogen peroxide + CO2 (R00207, EC 1.2.3.3). Catalysed by pyruvate oxidase: C270_04025.
Acetyl phosphate <=> Acetate. Acetyl phosphate + H2O <=> Acetate + Orthophosphate (R00317, EC 3.6.1.7). Catalysed by acylphosphatase: C270_06010.
Pyruvate <=> Acetyl-CoA. Pyruvate + CoA + NAD+ <=> Acetyl-CoA + CO2 + NADH + H+ (R00209, EC 1.2.1.104). Catalysed by pyruvate dehydrogenase E1 component subunit alpha: C270_05905; pyruvate dehydrogenase E1 component subunit beta: C270_05900; dihydrolipoyl dehydrogenase: C270_05890; pyruvate dehydrogenase E2 component (dihydrolipoyllysine-residue acetyltransferase): C270_05895.
Pyruvate <=> (S)-Lactate. (S)-Lactate + NAD+ <=> Pyruvate + NADH + H+ (R00703, EC 1.1.1.27). Catalysed by L-lactate dehydrogenase: C270_07250.
Pyruvate <=> (R)-Lactate. (R)-Lactate + NAD+ <=> Pyruvate + NADH + H+ (R00704, EC 1.1.1.28). Catalysed by D-lactate dehydrogenase (quinone): C270_07280; D-lactate dehydrogenase: C270_00090, C270_06080, C270_07675.
Pyruvate <=> L-Cysteine. L-Cysteine + H2O <=> Hydrogen sulfide + Pyruvate + Ammonia (R00782, EC 4.4.1.13). Catalysed by cysteine-S-conjugate beta-lyase: C270_01350, C270_04305.
L-Cystine <=> Thiocysteine. L-Cystine + H2O <=> Pyruvate + Ammonia + Thiocysteine (R02408, EC 4.4.1.13). Catalysed by cysteine-S-conjugate beta-lyase: C270_01350, C270_04305.
D-Alanine <=> D-Alanyl-D-alanine. ATP + 2 D-Alanine <=> ADP + Orthophosphate + D-Alanyl-D-alanine (R01150, EC 6.3.2.4). Catalysed by D-alanine-D-alanine ligase: ddl (C270_06950).
D-Alanine <=> O-D-Alanyl-poly(ribitol phosphate). ATP + D-Alanine + Poly(ribitol phosphate) <=> AMP + Diphosphate + O-D-Alanyl-poly(ribitol phosphate) (R02718, EC 6.1.1.13). Catalysed by D-alanine--poly(phosphoribitol) ligase subunit 1: C270_02510; D-alanine--poly(phosphoribitol) ligase subunit 2: C270_02520.
Pyruvate <=> (R)-Lactate. (R)-Lactate + Quinone <=> Pyruvate + Hydroquinone (R11591, EC 1.1.5.12). Catalysed by D-lactate dehydrogenase (quinone): C270_07280.
Phosphoenolpyruvate <=> Pyruvate. Nucleoside triphosphate + Pyruvate <=> NDP + Phosphoenolpyruvate (R02320, EC 2.7.1.40). Catalysed by pyruvate kinase: C270_04520.
2-Oxoglutarate <=> Succinyl-CoA. 2-Oxoglutarate + CoA + NAD+ <=> Succinyl-CoA + CO2 + NADH + H+ (R08549, EC 1.2.1.105). Catalysed by dihydrolipoyl dehydrogenase: C270_05890.
D-Glutamate <=> D-Glutamine. D-Glutamine + H2O <=> D-Glutamate + Ammonia (R01579, EC 3.5.1.2). Catalysed by phosphoribosylformylglycinamidine synthase subunit PurQ / glutaminase: C270_04995.
GTP <=> Guanosine 3'-diphosphate 5'-triphosphate. ATP + GTP <=> AMP + Guanosine 3'-diphosphate 5'-triphosphate (R00429, EC 2.7.6.5). Catalysed by GTP diphosphokinase / guanosine-3',5'-bis(diphosphate) 3'-diphosphatase: C270_03130; GTP pyrophosphokinase: C270_02765.
Guanosine 3'-diphosphate 5'-triphosphate <=> Guanosine 3',5'-bis(diphosphate). Guanosine 3'-diphosphate 5'-triphosphate + H2O <=> Guanosine 3',5'-bis(diphosphate) + Orthophosphate (R03409, EC 3.6.1.11, 3.6.1.40). Catalysed by exopolyphosphatase / guanosine-5'-triphosphate,3'-diphosphate pyrophosphatase: C270_01050, C270_01060, C270_06835.
Guanosine 3',5'-bis(diphosphate) <=> GDP. Guanosine 3',5'-bis(diphosphate) + H2O <=> GDP + Diphosphate (R00336, EC 3.1.7.2). Catalysed by GTP diphosphokinase / guanosine-3',5'-bis(diphosphate) 3'-diphosphatase: C270_03130.
GDP <=> GTP. GTP + Pyruvate <=> GDP + Phosphoenolpyruvate (R00430, EC 2.7.1.40). Catalysed by pyruvate kinase: C270_04520.
Guanine <=> GMP. GMP + Diphosphate <=> Guanine + 5-Phospho-alpha-D-ribose 1-diphosphate (R01229, EC 2.4.2.22, 2.4.2.8). Catalysed by hypoxanthine phosphoribosyltransferase: C270_01595, C270_04935; xanthine phosphoribosyltransferase: C270_07755.
Xanthine <=> Xanthosine 5'-phosphate. Xanthosine 5'-phosphate + Diphosphate <=> Xanthine + 5-Phospho-alpha-D-ribose 1-diphosphate (R02142, EC 2.4.2.22, 2.4.2.8). Catalysed by hypoxanthine phosphoribosyltransferase: C270_01595, C270_04935; xanthine phosphoribosyltransferase: C270_07755.
Xanthosine 5'-phosphate <=> Xanthosine. Xanthosine 5'-phosphate + H2O <=> Xanthosine + Orthophosphate (R02719, EC 3.1.3.5). Catalysed by 5'-nucleotidase: C270_07410.
dGTP <=> dGMP. dGTP + H2O <=> dGMP + Diphosphate (R01855, EC 3.6.1.-). Catalysed by XTP/dITP diphosphohydrolase: C270_02540, C270_03390.
Deoxyguanosine <=> dGMP. dGMP + H2O <=> Deoxyguanosine + Orthophosphate (R01968, EC 3.1.3.5). Catalysed by 5'-nucleotidase: C270_07410.
GTP <=> dGTP. GTP + Formate <=> dGTP + CO2 + H2O (R11633, EC 1.1.98.6). Catalysed by ribonucleoside-triphosphate reductase (formate): C270_00545.
Dihydrofolate <=> Folate. Dihydrofolate + NAD+ <=> Folate + NADH + H+ (R02235, EC 1.5.1.3). Catalysed by dihydrofolate reductase: C270_04590.
Folate <=> Tetrahydrofolate. Tetrahydrofolate + 2 NAD+ <=> Folate + 2 NADH + 2 H+ (R00937, EC 1.5.1.3). Catalysed by dihydrofolate reductase: C270_04590.
Folinic acid <=> 5,10-Methenyltetrahydrofolate. ATP + Folinic acid + H+ <=> ADP + Orthophosphate + 5,10-Methenyltetrahydrofolate (R02301, EC 6.3.3.2). Catalysed by 5-formyltetrahydrofolate cyclo-ligase: C270_04450, C270_08126.
Tetrahydrofolate <=> 10-Formyltetrahydrofolate. L-Methionyl-tRNA + 10-Formyltetrahydrofolate <=> Tetrahydrofolate + N-Formylmethionyl-tRNA (R03940, EC 2.1.2.9). Catalysed by methionyl-tRNA formyltransferase: C270_05445.
Tetrahydrofolate <=> 5,10-Methenyltetrahydrofolate. 5'-Phosphoribosylglycinamide + 5,10-Methenyltetrahydrofolate + H2O <=> 5'-Phosphoribosyl-N-formylglycinamide + Tetrahydrofolate (R04326, EC 2.1.2.2). Catalysed by phosphoribosylglycinamide formyltransferase 1: C270_04975.
Folate <=> Tetrahydrofolate. Tetrahydrofolate + 2 NADP+ <=> Folate + 2 NADPH + 2 H+ (R00940, EC 1.5.1.3). Catalysed by dihydrofolate reductase: C270_04590.
Dihydrofolate <=> Folate. Dihydrofolate + NADP+ <=> Folate + NADPH + H+ (R02236, EC 1.5.1.3). Catalysed by dihydrofolate reductase: C270_04590.
L-Methionine <=> Methanethiol. O-Acetyl-L-homoserine + Methanethiol <=> L-Methionine + Acetate (R00651, EC 2.5.1.49). Catalysed by O-acetylhomoserine (thiol)-lyase: C270_01375.
P1,P4-Bis(5'-adenosyl)tetraphosphate <=> ADP. P1,P4-Bis(5'-adenosyl)tetraphosphate + H2O <=> 2 ADP (R00125, EC 3.6.1.41). Catalysed by bis(5'-nucleosyl)-tetraphosphatase (symmetrical): C270_06045.
AMP <=> Adenine. AMP + Diphosphate <=> Adenine + 5-Phospho-alpha-D-ribose 1-diphosphate (R00190, EC 2.4.2.7). Catalysed by adenine phosphoribosyltransferase: C270_02750.
dATP <=> dADP. dATP + Pyruvate <=> dADP + Phosphoenolpyruvate (R01138, EC 2.7.1.40). Catalysed by pyruvate kinase: C270_04520.
dADP <=> dAMP. ATP + dAMP <=> ADP + dADP (R01547, EC 2.7.4.3). Catalysed by adenylate kinase: C270_00865.
dAMP <=> Deoxyadenosine. dAMP + H2O <=> Deoxyadenosine + Orthophosphate (R02088, EC 3.1.3.5). Catalysed by 5'-nucleotidase: C270_07410.
ATP <=> dATP. ATP + Formate <=> dATP + CO2 + H2O (R11634, EC 1.1.98.6). Catalysed by ribonucleoside-triphosphate reductase (formate): C270_00545.
L-Methionine <=> L-Methionine S-oxide. L-Methionine + Thioredoxin disulfide + H2O <=> L-Methionine S-oxide + Thioredoxin (R02025, EC 1.8.4.14). Catalysed by L-methionine (R)-S-oxide reductase: C270_04195.
1-(5'-Phosphoribosyl)-5-amino-4-imidazolecarboxamide <=> 5-Amino-4-imidazolecarboxyamide. 1-(5'-Phosphoribosyl)-5-amino-4-imidazolecarboxamide + Diphosphate <=> 5-Amino-4-imidazolecarboxyamide + 5-Phospho-alpha-D-ribose 1-diphosphate (R04378, EC 2.4.2.7). Catalysed by adenine phosphoribosyltransferase: C270_02750.
Hypoxanthine <=> Adenine. Adenine + H2O <=> Hypoxanthine + Ammonia (R01244, EC 3.5.4.2). Catalysed by adenine deaminase: C270_04890.
IMP <=> Hypoxanthine. IMP + Diphosphate <=> Hypoxanthine + 5-Phospho-alpha-D-ribose 1-diphosphate (R01132, EC 2.4.2.8). Catalysed by hypoxanthine phosphoribosyltransferase: C270_01595, C270_04935.
IMP <=> GMP. IMP + Ammonia + NADP+ <=> GMP + NADPH + H+ (R01134, EC 1.7.1.7). Catalysed by GMP reductase: C270_02085.
Dimethylallyl diphosphate <=> tRNA containing 6-isopentenyladenosine. Dimethylallyl diphosphate + tRNA adenine <=> Diphosphate + tRNA containing 6-isopentenyladenosine (R01122, EC 2.5.1.75). Catalysed by tRNA dimethylallyltransferase: miaA (C270_05840).
D-Fructose <=> D-Fructose 6-phosphate. ATP + D-Fructose <=> ADP + D-Fructose 6-phosphate (R00760, EC 2.7.1.4). Catalysed by fructokinase: C270_06235.
D-Mannose <=> D-Mannose 6-phosphate. Protein N(pi)-phospho-L-histidine + D-Mannose <=> Protein histidine + D-Mannose 6-phosphate (R02630, EC 2.7.1.191). Catalysed by mannose PTS system EIIAB component: C270_01505; mannose PTS system EIIC component: C270_01510; mannose PTS system EIID component: C270_01515.
beta-D-Glucose <=> beta-D-Glucose 6-phosphate. ATP + beta-D-Glucose <=> ADP + beta-D-Glucose 6-phosphate (R01600, EC 2.7.1.2). Catalysed by glucokinase: C270_02930.
alpha-D-Glucose <=> Dextrin. Dextrin + H2O <=> D-Glucose + Dextrin (R01791, EC 3.2.1.10). Catalysed by oligo-1,6-glucosidase: C270_00255, C270_04055, C270_04715, C270_04725.
alpha-D-Glucose 6-phosphate <=> alpha-D-Glucose. Protein N(pi)-phospho-L-histidine + D-Glucose <=> Protein histidine + alpha-D-Glucose 6-phosphate (R02738, EC 2.7.1.199). Catalysed by sugar PTS system EIIA component: C270_03205, C270_07545.
CMP <=> Cytidine. CMP + H2O <=> Cytidine + Orthophosphate (R00511, EC 3.1.3.5). Catalysed by 5'-nucleotidase: C270_07410.
Cytidine <=> Uridine. Cytidine + H2O <=> Uridine + Ammonia (R01878, EC 3.5.4.5). Catalysed by cytidine deaminase: C270_06265.
CMP <=> Cytidine. ATP + Cytidine <=> ADP + CMP (R00513, EC 2.7.1.48). Catalysed by uridine kinase: C270_05740.
CMP <=> Cytidine. UTP + Cytidine <=> UDP + CMP (R00516). Catalysed by uridine kinase: C270_05740.
CMP <=> Cytidine. GTP + Cytidine <=> GDP + CMP (R00517, EC 2.7.1.48). Catalysed by uridine kinase: C270_05740.
CMP <=> Cytidine. dATP + Cytidine <=> dADP + CMP (R01548). Catalysed by uridine kinase: C270_05740.
CMP <=> Cytidine. dGTP + Cytidine <=> dGDP + CMP (R02091). Catalysed by uridine kinase: C270_05740.
CMP <=> Cytidine. dCTP + Cytidine <=> dCDP + CMP (R02371). Catalysed by uridine kinase: C270_05740.
CMP <=> Cytidine. dUTP + Cytidine <=> dUDP + CMP (R02372). Catalysed by uridine kinase: C270_05740.
CDP <=> CMP. ATP + CMP <=> ADP + CDP (R00512, EC 2.7.4.25). Catalysed by CMP/dCMP kinase: C270_04620.
dUDP <=> dUMP. ATP + dUMP <=> ADP + dUDP (R02098, EC 2.7.4.9). Catalysed by dTMP kinase: tmk.
dUMP <=> dCMP. dCMP + H2O <=> dUMP + Ammonia (R01663, EC 3.5.4.12). Catalysed by dCMP deaminase: C270_02030.
dUTP <=> UTP. UTP + Formate <=> dUTP + CO2 + H2O (R11635, EC 1.1.98.6). Catalysed by ribonucleoside-triphosphate reductase (formate): C270_00545.
CTP <=> dCTP. CTP + Formate <=> dCTP + CO2 + H2O (R11636, EC 1.1.98.6). Catalysed by ribonucleoside-triphosphate reductase (formate): C270_00545.
L-Serine <=> 5,10-Methylenetetrahydromethanopterin. L-Serine + 5,6,7,8-Tetrahydromethanopterin <=> 5,10-Methylenetetrahydromethanopterin + Glycine + H2O (R09099, EC 2.1.2.1). Catalysed by glycine hydroxymethyltransferase: glyA.
Hydroxyproline <=> L-1-Pyrroline-3-hydroxy-5-carboxylate. Hydroxyproline + NAD+ <=> L-1-Pyrroline-3-hydroxy-5-carboxylate + NADH + H+ (R03291, EC 1.5.1.2). Catalysed by pyrroline-5-carboxylate reductase: C270_01200.
Hydroxyproline <=> L-1-Pyrroline-3-hydroxy-5-carboxylate. Hydroxyproline + NADP+ <=> L-1-Pyrroline-3-hydroxy-5-carboxylate + NADPH + H+ (R03293, EC 1.5.1.2). Catalysed by pyrroline-5-carboxylate reductase: C270_01200.
alpha-D-Ribose 1-phosphate <=> D-Ribose 5-phosphate (R01057, EC 5.4.2.2). Catalysed by phosphoglucomutase: C270_02470.
UMP <=> Uridine. UMP + H2O <=> Uridine + Orthophosphate (R00963, EC 3.1.3.5). Catalysed by 5'-nucleotidase: C270_07410.
UMP <=> Uracil. UMP + Diphosphate <=> Uracil + 5-Phospho-alpha-D-ribose 1-diphosphate (R00966, EC 2.4.2.9). Catalysed by uracil phosphoribosyltransferase: C270_05285; pyrimidine operon attenuation protein / uracil phosphoribosyltransferase: C270_03105.
UMP <=> Uridine. UTP + Uridine <=> UDP + UMP (R00967). Catalysed by uridine kinase: C270_05740.
UMP <=> Uridine. GTP + Uridine <=> GDP + UMP (R00968, EC 2.7.1.48). Catalysed by uridine kinase: C270_05740.
UMP <=> Uridine. ITP + Uridine <=> IDP + UMP (R00970). Catalysed by uridine kinase: C270_05740.
UMP <=> Uridine. dGTP + Uridine <=> dGDP + UMP (R01880). Catalysed by uridine kinase: C270_05740.
UMP <=> Uridine. dTTP + Uridine <=> dTDP + UMP (R02097). Catalysed by uridine kinase: C270_05740.
UMP <=> Uridine. dCTP + Uridine <=> dCDP + UMP (R02327). Catalysed by uridine kinase: C270_05740.
UMP <=> Uridine. dUTP + Uridine <=> dUDP + UMP (R02332). Catalysed by uridine kinase: C270_05740.
Thiamin diphosphate <=> Thiamin monophosphate. Thiamin diphosphate + H2O <=> Thiamin monophosphate + Orthophosphate (R00615, EC 3.6.1.-). Catalysed by ribosome biogenesis GTPase / thiamine phosphate phosphatase: C270_05425.
Thiamin diphosphate <=> Thiamin triphosphate. Thiamin diphosphate + ADP <=> Thiamin triphosphate + AMP (R11319, EC 2.7.4.3). Catalysed by adenylate kinase: C270_00865.
Inositol 1-phosphate <=> myo-Inositol. Inositol 1-phosphate + H2O <=> myo-Inositol + Orthophosphate (R01185, EC 3.1.3.25). Catalysed by myo-inositol-1(or 4)-monophosphatase: C270_03250.
Menaquinone <=> Menaquinol. Menaquinone + H+ + NADH <=> Menaquinol + NAD+ (R02964, EC 1.6.5.2). Catalysed by NAD(P)H dehydrogenase (quinone): C270_04190.
2-Polyprenyl-6-methoxy-1,4-benzoquinone <=> 2-Polyprenyl-3-methyl-6-methoxy-1,4-benzoquinone. 2-Polyprenyl-6-methoxy-1,4-benzoquinone + S-Adenosyl-L-methionine <=> 2-Polyprenyl-3-methyl-6-methoxy-1,4-benzoquinone + S-Adenosyl-L-homocysteine (R08774). Catalysed by demethylmenaquinone methyltransferase / 2-methoxy-6-polyprenyl-1,4-benzoquinol methylase: ubiE.
Links Ubiquinol and Ubiquinone. 2 Ubiquinol + Oxygen + 4 H+ <=> 2 Ubiquinone + 2 H2O + 4 H+ (R11325, EC 7.1.1.7). Catalysed by cytochrome bd ubiquinol oxidase subunit I: C270_05685, ubiquinol; cytochrome bd ubiquinol oxidase subunit II: ubiquinol, C270_05680.
meso-2,6-Diaminoheptanedioate <=> UDP-N-acetylmuramoyl-L-alanyl-gamma-D-glutamyl-meso-2,6-diaminopimelate. ATP + UDP-N-acetylmuramoyl-L-alanyl-D-glutamate + meso-2,6-Diaminoheptanedioate <=> ADP + Orthophosphate + UDP-N-acetylmuramoyl-L-alanyl-gamma-D-glutamyl-meso-2,6-diaminopimelate (R02788, EC 6.3.2.13). Catalysed by UDP-N-acetylmuramoyl-L-alanyl-D-glutamate--2,6-diaminopimelate ligase: C270_03400.
UDP-N-acetylmuramoyl-L-alanyl-gamma-D-glutamyl-meso-2,6-diaminopimelate <=> UDP-N-acetylmuramoyl-L-alanyl-D-glutamyl-6-carboxy-L-lysyl-D-alanyl-D-alanine. ATP + UDP-N-acetylmuramoyl-L-alanyl-gamma-D-glutamyl-meso-2,6-diaminopimelate + D-Alanyl-D-alanine <=> ADP + Orthophosphate + UDP-N-acetylmuramoyl-L-alanyl-D-glutamyl-6-carboxy-L-lysyl-D-alanyl-D-alanine (R04617, EC 6.3.2.10). Catalysed by UDP-N-acetylmuramoyl-tripeptide--D-alanyl-D-alanine ligase: C270_06200.
UDP-N-acetylmuramoyl-L-alanyl-D-glutamyl-6-carboxy-L-lysyl-D-alanyl-D-alanine <=> Undecaprenyl-diphospho-N-acetylmuramoyl-L-alanyl-D-glutamyl-meso-2,6-diaminopimeloyl-D-alanyl-D-alanine. UDP-N-acetylmuramoyl-L-alanyl-D-glutamyl-6-carboxy-L-lysyl-D-alanyl-D-alanine + di-trans,poly-cis-Undecaprenyl phosphate <=> UMP + Undecaprenyl-diphospho-N-acetylmuramoyl-L-alanyl-D-glutamyl-meso-2,6-diaminopimeloyl-D-alanyl-D-alanine (R05630, EC 2.7.8.13). Catalysed by phospho-N-acetylmuramoyl-pentapeptide-transferase: mraY (C270_05360).
Undecaprenyl-diphospho-N-acetylmuramoyl-L-alanyl-D-glutamyl-meso-2,6-diaminopimeloyl-D-alanyl-D-alanine <=> Undecaprenyl-diphospho-N-acetylmuramoyl-(N-acetylglucosamine)-L-alanyl-D-glutamyl-meso-2,6-diaminopimeloyl-D-alanyl-D-alanine. Undecaprenyl-diphospho-N-acetylmuramoyl-L-alanyl-D-glutamyl-meso-2,6-diaminopimeloyl-D-alanyl-D-alanine + UDP-N-acetyl-alpha-D-glucosamine <=> Undecaprenyl-diphospho-N-acetylmuramoyl-(N-acetylglucosamine)-L-alanyl-D-glutamyl-meso-2,6-diaminopimeloyl-D-alanyl-D-alanine + UDP (R05032, EC 2.4.1.227). Catalysed by UDP-N-acetylglucosamine--N-acetylmuramyl-(pentapeptide) pyrophosphoryl-undecaprenol N-acetylglucosamine transferase: C270_05350.
Sucrose <=> D-Glucose + D-Fructose. Sucrose + H2O <=> D-Fructose + D-Glucose (R00801, EC 3.2.1.10, 3.2.1.26). Catalysed by oligo-1,6-glucosidase: C270_00255, C270_04055, C270_04715, C270_04725; beta-fructofuranosidase: C270_03080, C270_07550.
Sucrose <=> D-Glucose 1-phosphate. Sucrose + Orthophosphate <=> D-Fructose + D-Glucose 1-phosphate (R00803, EC 2.4.1.7). Catalysed by sucrose phosphorylase: C270_02465.

The pathway described above: Metabolic pathways - Leuconostoc carnosum
KEGG pathway lcn01100
